Organism: Rattus norvegicus
Category: Metabolite Pathway / Metabolic
Propagated by homology from SMP0019528

## Summary
A triglyceride (TG, triacylglycerol, TAG, or triacylglyceride) is an ester derived from glycerol and three fatty acids. Triglycerides are the main constituents of body fat in humans and other animals, as well as vegetable fat. They are also present in the blood to enable the bidirectional transference of adipose fat and blood glucose from the liver, and are a major component of human skin oils. (Wikipedia) De novo biosynthesis of triglycerides is also known as the phosphatidic acid pathway, and it is mainly associated with the liver and adipose tissue. All membrane-localized enzymes are coloured dark green in the image. First, dihydroxyacetone phosphate (or glycerone phosphate) from glycolysis is used by the cytosolic enzyme glycerol-3-phosphate dehydrogenase [NAD(+)] to synthesize sn-glycerol 3-phosphate. Second, the mitochondrial outer membrane enzyme glycerol-3-phosphate acyltransferase esterifies an acyl-group to the sn-1 position of sn-glycerol 3-phosphate to form 1-acyl-sn-glycerol 3-phosphate (lysophosphatidic acid or LPA). The next three steps are localized to the endoplasmic reticulum membrane. The enzyme 1-acyl-sn-glycerol-3-phosphate acyltransferase converts LPA into phosphatidic acid (1,2-diacyl-sn-glycerol 3-phosphate) by esterifying an acyl-group to the sn-2 position of the glycerol backbone. Next, magnesium-dependent phosphatidate phosphatase catalyzes the conversion of phosphatidic acid into diacylglycerol. Last, the enzyme diacylglycerol O-acyltransferase synthesizes triacylglycerol from diacylglycerol and a fatty acyl-CoA.

## Reactions among these elements
1. PA(22:0/16:0) + Water => DG(22:0/16:0/0:0) + Phosphate; enzyme: Phosphatidate phosphatase
2. DG(22:0/16:0/0:0) + Gondoyl-CoA => TG(22:0/16:0/20:1(11Z)) + Coenzyme A; enzyme: Diacylglycerol O-acyltransferase
3. Dihydroxyacetone phosphate + NADH => Glycerol 3-phosphate + NAD; enzyme: Glycerol-3-phosphate dehydrogenase [NAD(+)], cytoplasmic
4. Docosanoyl-CoA + Glycerol 3-phosphate => Coenzyme A + LysoPA(22:0/0:0); enzyme: Glycerol-3-phosphate acyltransferase (Gpat2)

## Proteins
Glycerol-3-phosphate dehydrogenase [NAD(+)], cytoplasmic (Gpd1, Q5I0F4)

## Metabolites
Coenzyme A; DG(22:0/16:0/0:0); Dihydroxyacetone phosphate; Docosanoyl-CoA; Glycerol 3-phosphate; Gondoyl-CoA; Hydrogen Ion; LysoPA(22:0/0:0); NAD; NADH; PA(22:0/16:0); Phosphate; TG(22:0/16:0/20:1(11Z)); Water

## References
PMID 15057822, PMID 22673903

Pathway: De Novo Triacylglycerol Biosynthesis TG(22:0/16:0/20:1(11Z)) (SMP0169391)